iMK_draft05 (jdtibochab/sensitivityAnalysis): Reactions with no subsystem (part 7 of 7)
Organism: an organism or community that the file does not name
583 reactions and 54 genes.

reaction | equation | compartment | EC | gene rule | PMID
DAGAH_DHA_GLNA_c_EXP_2: Diacylglycerol acylhydrolase (22:6(4Z,7Z,10Z,13Z,16Z,19Z)/18:3(6Z,9Z,12Z)) | 1,2-Diacyl-sn-glycerol(22:6(4Z,7Z,10Z,13Z,16Z,19Z)/18:3(6Z,9Z,12Z)) + H2O → 1-acylglycerol (22:6(4Z,7Z,10Z,13Z,16Z,19Z)) + Gamma-linolenic acid + H+ | cytosol | - | CylT006475-RA or CylT016048-RA or CylT016585-RA or CylT019863-RA or CylT019866-RA or CylT026847-RA or CylT026851-RA | -
DAGAH_MYRS_ALNA_c_EXP_2: Diacylglycerol acylhydrolase (14:0/18:3(9Z,12Z,15Z)) | 1,2-Diacyl-sn-glycerol(14:0/18:3(9Z,12Z,15Z)) + H2O → 1-acylglycerol (14:0) + Alpha-Linolenic acid, C18:3, n-3 + H+ | cytosol | - | CylT006475-RA or CylT016048-RA or CylT016585-RA or CylT019863-RA or CylT019866-RA or CylT026847-RA or CylT026851-RA | -
DAGAH_PALM_ALNA_c_EXP_2: Diacylglycerol acylhydrolase (16:0/18:3(9Z,12Z,15Z)) | 1,2-Diacyl-sn-glycerol(16:0/18:3(9Z,12Z,15Z)) + H2O → 1-monoacylglycerol (16:0) + Alpha-Linolenic acid, C18:3, n-3 + H+ | cytosol | - | CylT006475-RA or CylT016048-RA or CylT016585-RA or CylT019863-RA or CylT019866-RA or CylT026847-RA or CylT026851-RA | -
DAGAH_HDE_ALNA_c_EXP_2: Diacylglycerol acylhydrolase (16:1(9Z)/18:3(9Z,12Z,15Z)) | 1,2-Diacyl-sn-glycerol(16:1(9Z)/18:3(9Z,12Z,15Z)) + H2O → 1-acylglycerol (16:1(9Z)) + Alpha-Linolenic acid, C18:3, n-3 + H+ | cytosol | - | CylT006475-RA or CylT016048-RA or CylT016585-RA or CylT019863-RA or CylT019866-RA or CylT026847-RA or CylT026851-RA | -
DAGAH_STC_ALNA_c_EXP_2: Diacylglycerol acylhydrolase (18:0/18:3(9Z,12Z,15Z)) | 1,2-Diacyl-sn-glycerol(18:0/18:3(9Z,12Z,15Z)) + H2O → 1-monoacylglycerol (18:0) + Alpha-Linolenic acid, C18:3, n-3 + H+ | cytosol | - | CylT006475-RA or CylT016048-RA or CylT016585-RA or CylT019863-RA or CylT019866-RA or CylT026847-RA or CylT026851-RA | -
DAGAH_LNA_ALNA_c_EXP_2: Diacylglycerol acylhydrolase (18:2(9Z,12Z)/18:3(9Z,12Z,15Z)) | 1,2-Diacyl-sn-glycerol(18:2(9Z,12Z)/18:3(9Z,12Z,15Z)) + H2O → 1-acylglycerol (18:2(9Z,12Z)) + Alpha-Linolenic acid, C18:3, n-3 + H+ | cytosol | - | CylT006475-RA or CylT016048-RA or CylT016585-RA or CylT019863-RA or CylT019866-RA or CylT026847-RA or CylT026851-RA | -
DAGAH_OLE_ALNA_c_EXP_2: Diacylglycerol acylhydrolase (18:1(9Z)/18:3(9Z,12Z,15Z)) | 1,2-Diacyl-sn-glycerol(18:1(9Z)/18:3(9Z,12Z,15Z)) + H2O → 1-monoacylglycerol (18:1(9Z)) + Alpha-Linolenic acid, C18:3, n-3 + H+ | cytosol | - | CylT006475-RA or CylT016048-RA or CylT016585-RA or CylT019863-RA or CylT019866-RA or CylT026847-RA or CylT026851-RA | -
DAGAH_EPA_ALNA_c_EXP_2: Diacylglycerol acylhydrolase (20:5(5Z,8Z,11Z,14Z,17Z)/18:3(9Z,12Z,15Z)) | 1,2-Diacyl-sn-glycerol(20:5(5Z,8Z,11Z,14Z,17Z)/18:3(9Z,12Z,15Z)) + H2O → 1-acylglycerol (20:5(5Z,8Z,11Z,14Z,17Z)) + Alpha-Linolenic acid, C18:3, n-3 + H+ | cytosol | - | CylT006475-RA or CylT016048-RA or CylT016585-RA or CylT019863-RA or CylT019866-RA or CylT026847-RA or CylT026851-RA | -
DAGAH_DHA_ALNA_c_EXP_2: Diacylglycerol acylhydrolase (22:6(4Z,7Z,10Z,13Z,16Z,19Z)/18:3(9Z,12Z,15Z)) | 1,2-Diacyl-sn-glycerol(22:6(4Z,7Z,10Z,13Z,16Z,19Z)/18:3(9Z,12Z,15Z)) + H2O → 1-acylglycerol (22:6(4Z,7Z,10Z,13Z,16Z,19Z)) + Alpha-Linolenic acid, C18:3, n-3 + H+ | cytosol | - | CylT006475-RA or CylT016048-RA or CylT016585-RA or CylT019863-RA or CylT019866-RA or CylT026847-RA or CylT026851-RA | -
DAGAH_MYRS_ARA_c_EXP_2: Diacylglycerol acylhydrolase (14:0/20:4(5Z,8Z,11Z,14Z)) | 1,2-Diacyl-sn-glycerol(14:0/20:4(5Z,8Z,11Z,14Z)) + H2O → 1-acylglycerol (14:0) + Arachidonic acid + H+ | cytosol | - | CylT006475-RA or CylT016048-RA or CylT016585-RA or CylT019863-RA or CylT019866-RA or CylT026847-RA or CylT026851-RA | -
DAGAH_PALM_ARA_c_EXP_2: Diacylglycerol acylhydrolase (16:0/20:4(5Z,8Z,11Z,14Z)) | 1,2-Diacyl-sn-glycerol(16:0/20:4(5Z,8Z,11Z,14Z)) + H2O → 1-monoacylglycerol (16:0) + Arachidonic acid + H+ | cytosol | - | CylT006475-RA or CylT016048-RA or CylT016585-RA or CylT019863-RA or CylT019866-RA or CylT026847-RA or CylT026851-RA | -
DAGAH_HDE_ARA_c_EXP_2: Diacylglycerol acylhydrolase (16:1(9Z)/20:4(5Z,8Z,11Z,14Z)) | 1,2-Diacyl-sn-glycerol(16:1(9Z)/20:4(5Z,8Z,11Z,14Z)) + H2O → 1-acylglycerol (16:1(9Z)) + Arachidonic acid + H+ | cytosol | - | CylT006475-RA or CylT016048-RA or CylT016585-RA or CylT019863-RA or CylT019866-RA or CylT026847-RA or CylT026851-RA | -
DAGAH_STC_ARA_c_EXP_2: Diacylglycerol acylhydrolase (18:0/20:4(5Z,8Z,11Z,14Z)) | 1,2-Diacyl-sn-glycerol(18:0/20:4(5Z,8Z,11Z,14Z)) + H2O → 1-monoacylglycerol (18:0) + Arachidonic acid + H+ | cytosol | - | CylT006475-RA or CylT016048-RA or CylT016585-RA or CylT019863-RA or CylT019866-RA or CylT026847-RA or CylT026851-RA | -
DAGAH_LNA_ARA_c_EXP_2: Diacylglycerol acylhydrolase (18:2(9Z,12Z)/20:4(5Z,8Z,11Z,14Z)) | 1,2-Diacyl-sn-glycerol(18:2(9Z,12Z)/20:4(5Z,8Z,11Z,14Z)) + H2O → 1-acylglycerol (18:2(9Z,12Z)) + Arachidonic acid + H+ | cytosol | - | CylT006475-RA or CylT016048-RA or CylT016585-RA or CylT019863-RA or CylT019866-RA or CylT026847-RA or CylT026851-RA | -
DAGAH_OLE_ARA_c_EXP_2: Diacylglycerol acylhydrolase (18:1(9Z)/20:4(5Z,8Z,11Z,14Z)) | 1,2-Diacyl-sn-glycerol(18:1(9Z)/20:4(5Z,8Z,11Z,14Z)) + H2O → 1-monoacylglycerol (18:1(9Z)) + Arachidonic acid + H+ | cytosol | - | CylT006475-RA or CylT016048-RA or CylT016585-RA or CylT019863-RA or CylT019866-RA or CylT026847-RA or CylT026851-RA | -
DAGAH_EPA_ARA_c_EXP_2: Diacylglycerol acylhydrolase (20:5(5Z,8Z,11Z,14Z,17Z)/20:4(5Z,8Z,11Z,14Z)) | 1,2-Diacyl-sn-glycerol(20:5(5Z,8Z,11Z,14Z,17Z)/20:4(5Z,8Z,11Z,14Z)) + H2O → 1-acylglycerol (20:5(5Z,8Z,11Z,14Z,17Z)) + Arachidonic acid + H+ | cytosol | - | CylT006475-RA or CylT016048-RA or CylT016585-RA or CylT019863-RA or CylT019866-RA or CylT026847-RA or CylT026851-RA | -
DAGAH_DHA_ARA_c_EXP_2: Diacylglycerol acylhydrolase (22:6(4Z,7Z,10Z,13Z,16Z,19Z)/20:4(5Z,8Z,11Z,14Z)) | 1,2-Diacyl-sn-glycerol(22:6(4Z,7Z,10Z,13Z,16Z,19Z)/20:4(5Z,8Z,11Z,14Z)) + H2O → 1-acylglycerol (22:6(4Z,7Z,10Z,13Z,16Z,19Z)) + Arachidonic acid + H+ | cytosol | - | CylT006475-RA or CylT016048-RA or CylT016585-RA or CylT019863-RA or CylT019866-RA or CylT026847-RA or CylT026851-RA | -
HADH180_m_EXP_2: 3-hydroxacyl-CoA dehydrogenase (18:0) | (S)-3-Hydroxyoctadecanoyl-CoA + NAD+ → 3-Oxooctadecanoyl-CoA + H+ + NADH | mitochondria | - | CylT003241-RA or CylT007607-RA or CylT007777-RA or CylT010871-RA or CylT013040-RA | -
HADH81_3H5Z_m_EXP_2: 3-hydroxacyl-CoA dehydrogenase (8:1 3-hydroxy-(5Z)) | 3-hydroxy-(5Z)-octenoyl-CoA + NAD+ → 3-oxo-(5Z)-octenoyl-CoA + H+ + NADH | mitochondria | - | CylT003241-RA or CylT007607-RA or CylT007777-RA or CylT010871-RA or CylT013040-RA | -
HADH181_3H9Z_m_EXP_2: 3-hydroxacyl-CoA dehydrogenase (18:1 3-hydroxy-(9Z)) | 3-hydroxy-(9Z)-octadecenoyl-CoA + NAD+ → 3-oxo-(9Z)-octadecenoyl-CoA + H+ + NADH | mitochondria | - | CylT003241-RA or CylT007607-RA or CylT007777-RA or CylT010871-RA or CylT013040-RA | -
HADH161_3H7Z_m_EXP_2: 3-hydroxacyl-CoA dehydrogenase (16:1 3-hydroxy-(7Z)) | 3-hydroxy-(7Z)-hexadecenoyl-CoA + NAD+ → 3-oxo-(7Z)-hexadecenoyl-CoA + H+ + NADH | mitochondria | - | CylT003241-RA or CylT007607-RA or CylT007777-RA or CylT010871-RA or CylT013040-RA | -
HADH141_3H5Z_m_EXP_2: 3-hydroxacyl-CoA dehydrogenase (14:1 3-hydroxy-(5Z)) | 3-hydroxy-(5Z)-tetradecenoyl-CoA + NAD+ → 3-oxo-(5Z)-tetradecenoyl-CoA + H+ + NADH | mitochondria | - | CylT003241-RA or CylT007607-RA or CylT007777-RA or CylT010871-RA or CylT013040-RA | -
HADH182_3H9Z12Z_m_EXP_2: 3-hydroxacyl-CoA dehydrogenase (18:2 3-hydroxy-(9Z,12Z)) | 3-hydroxy-(9Z,12Z)-octadecadienoyl-CoA + NAD+ → 3-oxo-(9Z,12Z)-octadecadienoyl-CoA + H+ + NADH | mitochondria | - | CylT003241-RA or CylT007607-RA or CylT007777-RA or CylT010871-RA or CylT013040-RA | -
HADH162_3H7Z10Z_m_EXP_2: 3-hydroxacyl-CoA dehydrogenase (16:2 3-hydroxy-(7Z,10Z)) | 3-hydroxy-(7Z,10Z)-hexadecadienoyl-CoA + NAD+ → 3-oxo-(7Z,10Z)-hexadecadienoyl-CoA + H+ + NADH | mitochondria | - | CylT003241-RA or CylT007607-RA or CylT007777-RA or CylT010871-RA or CylT013040-RA | -
HADH142_3H5Z8Z_m_EXP_2: 3-hydroxacyl-CoA dehydrogenase (14:2 3-hydroxy-(5Z,8Z)) | 3-hydroxy-(5Z,8Z)-tetradecadienoyl-CoA + NAD+ → 3-oxo-(5Z,8Z)-tetradecadienoyl-CoA + H+ + NADH | mitochondria | - | CylT003241-RA or CylT007607-RA or CylT007777-RA or CylT010871-RA or CylT013040-RA | -
HADH121_3H6Z_m_EXP_2: 3-hydroxacyl-CoA dehydrogenase (12:1 3-hydroxy-(6Z)) | 3-hydroxy-(6Z)-dodecenoyl-CoA + NAD+ → 3-oxo-(6Z)-dodecenoyl-CoA + H+ + NADH | mitochondria | - | CylT003241-RA or CylT007607-RA or CylT007777-RA or CylT010871-RA or CylT013040-RA | -
ECOAI101_3E_m_EXP_2: Delta-3(Z)-Delta-2(E)-enoyl-CoA isomerase (10:1(3E)) | (3E)-decenoyl-CoA → Trans-Dec-2-enoyl-CoA | mitochondria | - | CylT001499-RA | -
HADH183_3H6Z9Z12Z_m_EXP_2: 3-hydroxacyl-CoA dehydrogenase (18:3 3-hydroxy-(6Z,9Z,12Z)) | 3-hydroxy-(6Z,9Z,12Z)-octadecatrienoyl-CoA + NAD+ → 3-oxo-(6Z,9Z,12Z)-octadecatrienoyl-CoA + H+ + NADH | mitochondria | - | CylT003241-RA or CylT007607-RA or CylT007777-RA or CylT010871-RA or CylT013040-RA | -
ECOAI163_3E7Z10Z_m_EXP_2: Delta-3(Z)-Delta-2(E)-enoyl-CoA isomerase (16:3(3E,7Z,10Z)) | (3E,7Z,10Z)-hexadecatrienoyl-CoA → (2E,7Z,10Z)-hexadecatrienoyl-CoA | mitochondria | - | CylT001499-RA | -
HADH183_3H9Z12Z15Z_m_EXP_2: 3-hydroxacyl-CoA dehydrogenase (18:3 3-hydroxy-(9Z,12Z,15Z)) | 3-hydroxy-(9Z,12Z,15Z)-octadecatrienoyl-CoA + NAD+ → 3-oxo-(9Z,12Z,15Z)-octadecatrienoyl-CoA + H+ + NADH | mitochondria | - | CylT003241-RA or CylT007607-RA or CylT007777-RA or CylT010871-RA or CylT013040-RA | -
HADH163_3H7Z10Z13Z_m_EXP_2: 3-hydroxacyl-CoA dehydrogenase (16:3 3-hydroxy-(7Z,10Z,13Z)) | 3-hydroxy-(7Z,10Z,13Z)-hexadecatrienoyl-CoA + NAD+ → 3-oxo-(7Z,10Z,13Z)-hexadecatrienoyl-CoA + H+ + NADH | mitochondria | - | CylT003241-RA or CylT007607-RA or CylT007777-RA or CylT010871-RA or CylT013040-RA | -
HADH143_3H5Z8Z11Z_m_EXP_2: 3-hydroxacyl-CoA dehydrogenase (14:3 3-hydroxy-(5Z,8Z,11Z)) | 3-hydroxy-(5Z,8Z,11Z)-tetradecatrienoyl-CoA + NAD+ → 3-oxo-(5Z,8Z,11Z)-tetradecatrienoyl-CoA + H+ + NADH | mitochondria | - | CylT003241-RA or CylT007607-RA or CylT007777-RA or CylT010871-RA or CylT013040-RA | -
HADH122_3H6Z9Z_m_EXP_2: 3-hydroxacyl-CoA dehydrogenase (12:2 3-hydroxy-(6Z,9Z)) | 3-hydroxy-(6Z,9Z)-dodecadienoyl-CoA + NAD+ → 3-oxo-(6Z,9Z)-dodecadienoyl-CoA + H+ + NADH | mitochondria | - | CylT003241-RA or CylT007607-RA or CylT007777-RA or CylT010871-RA or CylT013040-RA | -
ECOAI102_3E7Z_m_EXP_2: Delta-3(Z)-Delta-2(E)-enoyl-CoA isomerase (10:2(3E,7Z)) | (3E,7Z)-decadienoyl-CoA → (2E,7Z)-decadienoyl-CoA | mitochondria | - | CylT001499-RA | -
HADH101_3H7Z_m_EXP_2: 3-hydroxacyl-CoA dehydrogenase (10:1 3-hydroxy-(7Z)) | 3-hydroxy-(7Z)-decenoyl-CoA + NAD+ → 3-oxo-(7Z)-decenoyl-CoA + H+ + NADH | mitochondria | - | CylT003241-RA or CylT007607-RA or CylT007777-RA or CylT010871-RA or CylT013040-RA | -
HADH161_3H9Z_m_EXP_2: 3-hydroxacyl-CoA dehydrogenase (16:1 3-hydroxy-(9Z)) | 3-hydroxy-(9Z)-hexadecenoyl-CoA + NAD+ → 3-oxo-(9Z)-hexadecenoyl-CoA + H+ + NADH | mitochondria | - | CylT003241-RA or CylT007607-RA or CylT007777-RA or CylT010871-RA or CylT013040-RA | -
HADH141_3H7Z_m_EXP_2: 3-hydroxacyl-CoA dehydrogenase (14:1 3-hydroxy-(7Z)) | 3-hydroxy-(7Z)-tetradecenoyl-CoA + NAD+ → 3-oxo-(7Z)-tetradecenoyl-CoA + H+ + NADH | mitochondria | - | CylT003241-RA or CylT007607-RA or CylT007777-RA or CylT010871-RA or CylT013040-RA | -
HADH121_3H5Z_m_EXP_2: 3-hydroxacyl-CoA dehydrogenase (12:1 3-hydroxy-(5Z)) | 3-hydroxy-(5Z)-dodecenoyl-CoA + NAD+ → 3-oxo-(5Z)-dodecenoyl-CoA + H+ + NADH | mitochondria | - | CylT003241-RA or CylT007607-RA or CylT007777-RA or CylT010871-RA or CylT013040-RA | -
HADH162_3H9Z12Z_m_EXP_2: 3-hydroxacyl-CoA dehydrogenase (16:2 3-hydroxy-(9Z,12Z)) | 3-hydroxy-(9Z,12Z)-hexadecadienoyl-CoA + NAD+ → 3-oxo-(9Z,12Z)-hexadecadienoyl-CoA + H+ + NADH | mitochondria | - | CylT003241-RA or CylT007607-RA or CylT007777-RA or CylT010871-RA or CylT013040-RA | -
HADH142_3H7Z10Z_m_EXP_2: 3-hydroxacyl-CoA dehydrogenase (14:2 3-hydroxy-(7Z,10Z)) | 3-hydroxy-(7Z,10Z)-tetradecadienoyl-CoA + NAD+ → 3-oxo-(7Z,10Z)-tetradecadienoyl-CoA + H+ + NADH | mitochondria | - | CylT003241-RA or CylT007607-RA or CylT007777-RA or CylT010871-RA or CylT013040-RA | -
HADH122_3H5Z8Z_m_EXP_2: 3-hydroxacyl-CoA dehydrogenase (12:2 3-hydroxy-(5Z,8Z)) | 3-hydroxy-(5Z,8Z)-dodecadienoyl-CoA + NAD+ → 3-oxo-(5Z,8Z)-dodecadienoyl-CoA + H+ + NADH | mitochondria | - | CylT003241-RA or CylT007607-RA or CylT007777-RA or CylT010871-RA or CylT013040-RA | -
HADH101_3H6Z_m_EXP_2: 3-hydroxacyl-CoA dehydrogenase (10:1 3-hydroxy-(6Z)) | 3-hydroxy-(6Z)-decenoyl-CoA + NAD+ → 3-oxo-(6Z)-decenoyl-CoA + H+ + NADH | mitochondria | - | CylT003241-RA or CylT007607-RA or CylT007777-RA or CylT010871-RA or CylT013040-RA | -
ECOAI81_3E_m_EXP_2: Delta-3(Z)-Delta-2(E)-enoyl-CoA isomerase (8:1(3E)) | (3E)-octenoyl-CoA → Trans-Oct-2-enoyl-CoA | mitochondria | - | CylT001499-RA | -
HADH163_3H6Z9Z12Z_m_EXP_2: 3-hydroxacyl-CoA dehydrogenase (16:3 3-hydroxy-(6Z,9Z,12Z)) | 3-hydroxy-(6Z,9Z,12Z)-hexadecatrienoyl-CoA + NAD+ → 3-oxo-(6Z,9Z,12Z)-hexadecatrienoyl-CoA + H+ + NADH | mitochondria | - | CylT003241-RA or CylT007607-RA or CylT007777-RA or CylT010871-RA or CylT013040-RA | -
ECOAI143_3E7Z10Z_m_EXP_2: Delta-3(Z)-Delta-2(E)-enoyl-CoA isomerase (14:3(3E,7Z,10Z)) | (3E,7Z,10Z)-tetradecatrienoyl-CoA → (2E,7Z,10Z)-tetradecatrienoyl-CoA | mitochondria | - | CylT001499-RA | -
HADH164_3H6Z9Z12Z15Z_m_EXP_2: 3-hydroxacyl-CoA dehydrogenase (16:4 3-hydroxy-(6Z,9Z,12Z,15Z)) | 3-hydroxy-(6Z,9Z,12Z,15Z)-hexadecatetraenoyl-CoA + NAD+ → 3-oxo-(6Z,9Z,12Z,15Z)-hexadecatetraenoyl-CoA + H+ + NADH | mitochondria | - | CylT003241-RA or CylT007607-RA or CylT007777-RA or CylT010871-RA or CylT013040-RA | -
ECOAI144_3E7Z10Z13Z_m_EXP_2: Delta-3(Z)-Delta-2(E)-enoyl-CoA isomerase (14:4(3E,7Z,10Z,13Z)) | (3E,7Z,10Z,13Z)-tetradecatetraenoyl-CoA → (2E,7Z,10Z,13Z)-tetradecatetraenoyl-CoA | mitochondria | - | CylT001499-RA | -
HADH143_3H7Z10Z13Z_m_EXP_2: 3-hydroxacyl-CoA dehydrogenase (14:3 3-hydroxy-(7Z,10Z,13Z)) | 3-hydroxy-(7Z,10Z,13Z)-tetradecatrienoyl-CoA + NAD+ → 3-oxo-(7Z,10Z,13Z)-tetradecatrienoyl-CoA + H+ + NADH | mitochondria | - | CylT003241-RA or CylT007607-RA or CylT007777-RA or CylT010871-RA or CylT013040-RA | -
HADH123_3H5Z8Z11Z_m_EXP_2: 3-hydroxacyl-CoA dehydrogenase (12:3 3-hydroxy-(5Z,8Z,11Z)) | 3-hydroxy-(5Z,8Z,11Z)-dodecatrienoyl-CoA + NAD+ → 3-oxo-(5Z,8Z,11Z)-dodecatrienoyl-CoA + H+ + NADH | mitochondria | - | CylT003241-RA or CylT007607-RA or CylT007777-RA or CylT010871-RA or CylT013040-RA | -
HADH102_3H6Z9Z_m_EXP_2: 3-hydroxacyl-CoA dehydrogenase (10:2 3-hydroxy-(6Z,9Z)) | 3-hydroxy-(6Z,9Z)-decadienoyl-CoA + NAD+ → 3-oxo-(6Z,9Z)-decadienoyl-CoA + H+ + NADH | mitochondria | - | CylT003241-RA or CylT007607-RA or CylT007777-RA or CylT010871-RA or CylT013040-RA | -
ECOAI82_3E7Z_m_EXP_2: Delta-3(Z)-Delta-2(E)-enoyl-CoA isomerase (8:2(3E,7Z)) | (3E,7Z)-octadienoyl-CoA → (2E,7Z)-octadienoyl-CoA | mitochondria | - | CylT001499-RA | -
HADH81_3H7Z_m_EXP_2: 3-hydroxacyl-CoA dehydrogenase (8:1 3-hydroxy-(7Z)) | 3-hydroxy-(7Z)-octenoyl-CoA + NAD+ → 3-oxo-(7Z)-octenoyl-CoA + H+ + NADH | mitochondria | - | CylT003241-RA or CylT007607-RA or CylT007777-RA or CylT010871-RA or CylT013040-RA | -
HADH61_3H5Z_m_EXP_2: 3-hydroxacyl-CoA dehydrogenase (6:1 3-hydroxy-(5Z)) | 3-hydroxy-(5Z)-hexenoyl-CoA + NAD+ → 3-oxo-(5Z)-hexenoyl-CoA + H+ + NADH | mitochondria | - | CylT003241-RA or CylT007607-RA or CylT007777-RA or CylT010871-RA or CylT013040-RA | -
SDOOR_c_EXP_2: Spermidine: oxygen oxidoreductase | H2O + O2 + Spermidine → Beta-Aminopropion aldehyde + Hydrogen peroxide + Putrescine | cytosol | - | CylT003565-RA | -
AOATA_m_EXP_2: Asparagine-oxo-acid transaminase | 2-Oxosuccinamate + L-Alanine ⇌ L-Asparagine + Pyruvate | mitochondria | - | CylT002630-RA or CylT008845-RA or CylT013982-RA | -
GOATA_m_EXP_2: Glutamine-oxo-acid transaminase | 2-Oxoglutaramate + L-Alanine ⇌ L-Glutamine + Pyruvate | mitochondria | - | CylT002630-RA or CylT008845-RA or CylT013982-RA | -
FAOXC70_m_EXP_2: Beta oxidation (odd chain) C(7:0) | 2 CoA + 2 FAD + 2 H2O + Heptanoyl-COA + 2 NAD+ → 2 Acetyl-CoA + 2 FADH2 + 2 H+ + 2 NADH + Propanoyl-CoA | mitochondria | - | (CylT004941-RA and CylT004197-RA) or (CylT010129-RA and CylT004941-RA) or (CylT013040-RA and CylT004272-RA) or CylT004305-RA or CylT004328-RA or CylT004394-RA or CylT007175-RA or CylT007182-RA or CylT007523-RA or CylT007607-RA or CylT007773-RA or CylT007777-RA or CylT010871-RA or CylT011350-RA or CylT011443-RA or CylT011599-RA or CylT013042-RA or CylT013375-RA or CylT016811-RA or CylT019833-RA or CylT030153-RA | -
ACOADAGAT_MYRS_HDE_HDE_c_EXP_2: Acyl-CoA: diacylglycerol acyltransferase (14:0/16:1(9Z)/16:1(9Z)) | 1,2-Diacyl-sn-glycerol(14:0/16:1(9Z)) + Hexadecenoyl-CoA (n-C16:1CoA) → CoA + Triacylglycerol (14:0/16:1(9Z)/16:1(9Z)) | cytosol | - | CylT000991-RA or CylT001422-RA or CylT010507-RA or CylT024966-RA | -
ACOADAGAT_MYRS_HDE_PALM_c_EXP_2: Acyl-CoA: diacylglycerol acyltransferase (14:0/16:1(9Z)/16:0) | 1,2-Diacyl-sn-glycerol(14:0/16:1(9Z)) + Palmitoyl-CoA (n-C16:0CoA) → CoA + Triacylglycerol (14:0/16:1(9Z)/16:0) | cytosol | - | CylT000991-RA or CylT001422-RA or CylT010507-RA or CylT024966-RA | -
ACOADAGAT_HDE_PALM_PALM_c_EXP_2: Acyl-CoA: diacylglycerol acyltransferase (16:1(9Z)/16:0/16:0) | 1,2-Diacyl-sn-glycerol(16:1(9Z)/16:0) + Palmitoyl-CoA (n-C16:0CoA) → CoA + Triacylglycerol (16:1(9Z)/16:0/16:0) | cytosol | - | CylT000991-RA or CylT001422-RA or CylT010507-RA or CylT024966-RA | -
ACOADAGAT_HDE_PALM_EPA_c_EXP_2: Acyl-CoA: diacylglycerol acyltransferase (16:1(9Z)/16:0/20:5(5Z,8Z,11Z,14Z,17Z)) | 1,2-Diacyl-sn-glycerol(16:1(9Z)/16:0) + Timnodonyl coenzyme A → CoA + Triacylglycerol (16:1(9Z)/16:0/20:5(5Z,8Z,11Z,14Z,17Z)) | cytosol | - | CylT000991-RA or CylT001422-RA or CylT010507-RA or CylT024966-RA | -
ACOAD4: Acyl-CoA dehydrogenase (decanoyl-CoA) | NAD+ + Decanoyl-CoA (n-C10:0CoA) → H+ + NADH + Trans-Dec-2-enoyl-CoA | cytosol | 1.3.99.3 | CylT004946-RA or CylT005381-RA or CylT007523-RA or CylT007659-RA or CylT013138-RA or CylT013192-RA | -
ALCDkt | Ethanol + Pyrroloquinoline-quinone → Acetaldehyde + Reduced pyrroloquinoline-quinone | cytosol | 1.1.1.1, 1.1.99.8 | CylT001620-RA or CylT019525-RA or CylT028960-RA | -